Phenylpropanoid biosynthesis in Lactobacillus casei (strain BL23)
Subsystem of Path2Models BMID000000140353, a genome-scale metabolic model of Lactobacillus casei (strain BL23). It holds 2 reactions and 1 gene.
The model assigns no subsystems; reactions are grouped by the KEGG pathway of their KEGG reaction, so a group may be only a fragment of its pathway. Arrows are two-way because the pipeline did not curate directions.

- H2O + cis-beta-D-glucosyl-2-hydroxycinnamate ⇌ cis-2-coumarate + D-glucopyranose in the intracellular. beta-D-Glucosyl-2-coumarinate glucohydrolase (EC 3.2.1.21), encoded by LCABL_07640.
- H2O + coumarin ⇌ H(+) + cis-2-coumarate in the intracellular. R04999, no gene assigned.